# Starch and sucrose metabolism - Xanthomonas oryzae pv. oryzae PXO99A
KEGG pathway xop00500
Organism: Xanthomonas oryzae pv. oryzae PXO99A (Prokaryotes > Bacteria > other Gammaproteobacteria > Xanthomonas)
Genes are placed on KEGG's reference pathway by orthology. The organism may not use every step.
Class: Metabolism > Carbohydrate metabolism

Trehalose biosynthesis, D-glucose-1P => trehalose (module M00565, partly present):
(1) D-Glucose 1-phosphate => ADP-glucose. Reaction R00948. No gene is listed for this step.
(2) ADP-glucose => Amylose. ADP-glucose + Amylose <=> ADP + Amylose (R02421, EC 2.4.1.21). Catalysed by starch synthase: PXO_03376.
(3) Amylose <=> Starch (R02110, EC 2.4.1.18). Catalysed by 1,4-alpha-glucan branching enzyme: glgB (PXO_03669), glgB (PXO_03375).
(4) Starch => Maltodextrin. Starch + n H2O <=> (n+1) Maltodextrin (R11261, EC 3.2.1.68). Catalysed by isoamylase: glgX (PXO_01859), glgX (PXO_03371).
(5) Maltodextrin <=> 1-alpha-D-[(1->4)-alpha-D-Glucosyl](n-1)-alpha-D-glucopyranoside (R01824, EC 5.4.99.15). Catalysed by (1->4)-alpha-D-glucan 1-alpha-D-glucosylmutase: treY (PXO_03372).
(6) 1-alpha-D-[(1->4)-alpha-D-Glucosyl](n-1)-alpha-D-glucopyranoside => alpha,alpha-Trehalose. 1-alpha-D-[(1->4)-alpha-D-Glucosyl](n-1)-alpha-D-glucopyranoside + H2O <=> alpha,alpha-Trehalose + Maltodextrin (R11256, EC 3.2.1.141). Catalysed by maltooligosyltrehalose trehalohydrolase: treZ (PXO_03374).

Further reactions:
  D-Glucose 1-phosphate => UDP-glucose. UTP + D-Glucose 1-phosphate <=> Diphosphate + UDP-glucose (R00289, EC 2.7.7.9). Catalysed by UTP--glucose-1-phosphate uridylyltransferase: PXO_00897.
  Starch => D-Glucose 1-phosphate. Starch + Orthophosphate <=> Amylose + D-Glucose 1-phosphate (R02111, EC 2.4.1.1). Catalysed by 4-alpha-glucanotransferase: malQ (PXO_03373).
  D-Glucose 1-phosphate <=> D-Glucose 6-phosphate (R08639, EC 5.4.2.2). Catalysed by phosphomannomutase / phosphoglucomutase: xanA (PXO_03174), PXO_02922.
  D-Glucose => D-Glucose 6-phosphate. ATP + D-Glucose <=> ADP + D-Glucose 6-phosphate (R00299, EC 2.7.1.2). Catalysed by glucokinase: glk (PXO_00609), glk (PXO_01645).
  alpha,alpha-Trehalose => D-Glucose. alpha,alpha-Trehalose + H2O <=> 2 D-Glucose (R00010, EC 3.2.1.28). Catalysed by alpha,alpha-trehalase: PXO_04165.
  D-Glucose 6-phosphate <=> D-Fructose 6-phosphate (R00771, EC 5.3.1.9). Catalysed by glucose-6-phosphate isomerase: pgi (PXO_00687).
  UDP-glucose + D-Glucose 6-phosphate => alpha,alpha'-Trehalose 6-phosphate. UDP-glucose + alpha-D-Glucose 6-phosphate <=> UDP + alpha,alpha'-Trehalose 6-phosphate (R02737, EC 2.4.1.15). Catalysed by trehalose 6-phosphate synthase: otsA (PXO_04869).
  alpha,alpha'-Trehalose 6-phosphate => alpha,alpha-Trehalose. alpha,alpha'-Trehalose 6-phosphate + H2O <=> alpha,alpha-Trehalose + Orthophosphate (R02778, EC 3.1.3.12). Catalysed by trehalose 6-phosphate phosphatase: otsB (PXO_04867).
  alpha-Maltose 1-phosphate => Amylose. alpha-Maltose 1-phosphate + Amylose(n) <=> Orthophosphate + Amylose(n+2) (R09994, EC 2.4.99.16). Catalysed by starch synthase (maltosyl-transferring): PXO_03667.
  Cellulose => Cellobiose. Cellulose + H2O <=> Cellulose + Cellobiose (R02886, EC 3.2.1.91). Catalysed by cellulose 1,4-beta-cellobiosidase: PXO_04176.
  Cellobiose => D-Glucose. Cellobiose + H2O <=> 2 D-Glucose (R00306, EC 3.2.1.21). Catalysed by beta-glucosidase: PXO_01638, PXO_04104, PXO_00676, PXO_03856, PXO_00680.
  Cellulose => Cellodextrin. Cellulose + H2O <=> Cellulose + Cellodextrin (R11307, EC 3.2.1.4). Catalysed by endoglucanase: PXO_03298, PXO_04151, PXO_03301, PXO_03299.
  Cellodextrin => Cellobiose + D-Glucose. Cellodextrin + (n-2) H2O <=> (n-2) D-Glucose + Cellobiose (R02887, EC 3.2.1.21). Catalysed by beta-glucosidase: PXO_01638, PXO_04104, PXO_00676, PXO_03856, PXO_00680.
  Cellodextrin <=> Cellobiose (R11308, EC 3.2.1.4, 3.2.1.91). Catalysed by endoglucanase: PXO_03298, PXO_04151, PXO_03301, PXO_03299; cellulose 1,4-beta-cellobiosidase: PXO_04176.
  Starch <=> Dextrin + Maltose (R02112, EC 3.2.1.1). Catalysed by maltose alpha-D-glucosyltransferase / alpha-amylase: PXO_03668.
  Maltose <=> alpha,alpha-Trehalose (R01557, EC 5.4.99.16). Catalysed by maltose alpha-D-glucosyltransferase / alpha-amylase: PXO_03668.
  Maltose => D-Glucose + Amylose. Amylose + n D-Glucose <=> n Maltose (R05196, EC 2.4.1.25). Catalysed by 4-alpha-glucanotransferase: malQ.
  Maltodextrin => Maltose. Maltodextrin + H2O <=> Maltose (R11262, EC 3.2.1.1). Catalysed by maltose alpha-D-glucosyltransferase / alpha-amylase: PXO_03668.
  D-Fructose => D-Fructose 6-phosphate. ATP + D-Fructose <=> ADP + D-Fructose 6-phosphate (R00760, EC 2.7.1.4). Catalysed by fructokinase: PXO_01230.
  Sucrose => D-Fructose + Amylose. Sucrose + Amylose <=> D-Fructose + Amylose (R01823, EC 2.4.1.4). Catalysed by amylosucrase: PXO_02416.
  beta-D-Glucoside => D-Glucose. beta-D-Glucoside + H2O <=> D-Glucose + ROH (R03527, EC 3.2.1.21). Catalysed by beta-glucosidase: PXO_01638, PXO_04104, PXO_00676, PXO_03856, PXO_00680.
